filtered-Reactions.tbl (DriesClose/Validation-PaRMMoSaHN): glycogen biosynthesis III (from alpha-maltose 1-phosphate)
Organism: an organism or community that the file does not name
5 reactions and 5 genes.

1. Maltose alpha-D-glucosylmutase (rxn01134_c0), EC 5.4.99.16
   Maltose <=> TRHL  (cytosol)
   Genes: MAHDIM_08105 or MAHDIM_09450 or MAHDIM_09455 or MAHDIM_09465

2. Maltose alpha-D-glucosylmutase (rxn15225_c0), EC 5.4.99.16
   alpha-Maltose <=> TRHL  (cytosol)
   Genes: MAHDIM_08105 or MAHDIM_09450 or MAHDIM_09455 or MAHDIM_09465

3. Maltose alpha-D-glucosylmutase (rxn15226_c0), EC 5.4.99.16
   beta-Maltose <=> TRHL  (cytosol)
   Genes: MAHDIM_08105 or MAHDIM_09450 or MAHDIM_09455 or MAHDIM_09465

4. 1,4-alpha-glucan branching enzyme (glycogen -> bglycogen) (rxn08605_c0), EC 2.4.1.18
   branching glycogen => Glycogen  (cytosol)
   Genes: MAHDIM_01040

5. 1,4-alpha-glucan branching enzyme (rxn09399_c0), EC 2.4.1.18
   Amylose <=> Glycogen  (cytosol)
   Genes: MAHDIM_01040

Genes: MAHDIM_08105, MAHDIM_09450, MAHDIM_09455, MAHDIM_09465, MAHDIM_01040